One subsystem of Lactobacillus pentosus strain RI-031 (Tjmoutinho/Lactobacillus), a genome-scale metabolic model of Lactiplantibacillus pentosus: 3 reactions and 2 genes.
The model file names no subsystems; reactions are grouped by the subsystem or pathway that their identifiers have in BiGG, VMH, KEGG or MetaCyc, so a group may be only a fragment of its pathway.

1. rxn03366, EC 1.2.1.-
   H2O + NADP + 5-(2'-Formylethyl)-4,6-dihydroxypicolinate <=> NADPH + 2 H+ + 5-(2'-Carboxyethyl)-4,6-dihydroxypicolinate  (cytosol)
   Genes: 1589_._20_._peg_._2081

2. rxn03365, EC 1.2.1.-
   H2O + NAD + 5-(2'-Formylethyl)-4,6-dihydroxypicolinate <=> NADH + 2 H+ + 5-(2'-Carboxyethyl)-4,6-dihydroxypicolinate  (cytosol)
   Genes: 1589_._20_._peg_._2081

3. Indole-3-acetamide amidohydrolase, EC 3.5.1.4
   H2O + Indole-3-acetamide => NH3 + Indoleacetate  (cytosol)
   Genes: 1589_._20_._peg_._430

Genes: 1589_._20_._peg_._2081, 1589_._20_._peg_._430

Subsystem: Tryptophan metabolism